Lysine biosynthesis - Burkholderia thailandensis 2003015869
KEGG pathway btha00300
Organism: Burkholderia thailandensis 2003015869 (Prokaryotes > Bacteria > Betaproteobacteria > Burkholderia)
Derived from the reference map by orthology, which does not show that the pathway is active here.
Class: Metabolism > Amino acid metabolism

Lysine biosynthesis, succinyl-DAP pathway, aspartate => lysine (module M00016, complete in this genome):
1) L-Aspartate => 4-Phospho-L-aspartate. ATP + L-Aspartate <=> ADP + 4-Phospho-L-aspartate (R00480, EC 2.7.2.4). Catalysed by aspartate kinase: DR62_3284.
2) 4-Phospho-L-aspartate => L-Aspartate 4-semialdehyde. L-Aspartate 4-semialdehyde + Orthophosphate + NADP+ <=> 4-Phospho-L-aspartate + NADPH + H+ (R02291, EC 1.2.1.11). Catalysed by aspartate-semialdehyde dehydrogenase: DR62_5631.
3) L-Aspartate 4-semialdehyde => (2S,4S)-4-Hydroxy-2,3,4,5-tetrahydrodipicolinate. L-Aspartate 4-semialdehyde + Pyruvate <=> (2S,4S)-4-Hydroxy-2,3,4,5-tetrahydrodipicolinate + H2O (R10147, EC 4.3.3.7). Catalysed by 4-hydroxy-tetrahydrodipicolinate synthase: DR62_1517, DR62_1998, DR62_3303.
4) (2S,4S)-4-Hydroxy-2,3,4,5-tetrahydrodipicolinate => 2,3,4,5-Tetrahydrodipicolinate. 2,3,4,5-Tetrahydrodipicolinate + NAD+ + H2O <=> (2S,4S)-4-Hydroxy-2,3,4,5-tetrahydrodipicolinate + NADH + H+ (R04198, EC 1.17.1.8). Catalysed by 4-hydroxy-tetrahydrodipicolinate reductase: DR62_657. Alternatively: 2,3,4,5-Tetrahydrodipicolinate + NADP+ + H2O <=> (2S,4S)-4-Hydroxy-2,3,4,5-tetrahydrodipicolinate + NADPH + H+ (R04199, EC 1.17.1.8). Catalysed by 4-hydroxy-tetrahydrodipicolinate reductase: DR62_657.
5) 2,3,4,5-Tetrahydrodipicolinate => N-Succinyl-2-L-amino-6-oxoheptanedioate. Succinyl-CoA + 2,3,4,5-Tetrahydrodipicolinate + H2O <=> CoA + N-Succinyl-2-L-amino-6-oxoheptanedioate (R04365, EC 2.3.1.117). Catalysed by 2,3,4,5-tetrahydropyridine-2,6-dicarboxylate N-succinyltransferase: DR62_3213.
6) N-Succinyl-2-L-amino-6-oxoheptanedioate <=> N-Succinyl-LL-2,6-diaminoheptanedioate. N-Succinyl-LL-2,6-diaminoheptanedioate + 2-Oxoglutarate <=> N-Succinyl-2-L-amino-6-oxoheptanedioate + L-Glutamate (R04475, EC 2.6.1.17). Catalysed by acetylornithine/N-succinyldiaminopimelate aminotransferase: argD (DR62_1988); N-succinyldiaminopimelate aminotransferase: DR62_3212.
7) N-Succinyl-LL-2,6-diaminoheptanedioate => LL-2,6-Diaminoheptanedioate. N-Succinyl-LL-2,6-diaminoheptanedioate + H2O <=> Succinate + LL-2,6-Diaminoheptanedioate (R02734, EC 3.5.1.18). Catalysed by succinyl-diaminopimelate desuccinylase: DR62_3215.
8) LL-2,6-Diaminoheptanedioate <=> meso-2,6-Diaminoheptanedioate (R02735, EC 5.1.1.7). Catalysed by diaminopimelate epimerase: DR62_1364.
9) meso-2,6-Diaminoheptanedioate => L-Lysine. meso-2,6-Diaminoheptanedioate <=> L-Lysine + CO2 (R00451, EC 4.1.1.20). Catalysed by diaminopimelate decarboxylase: DR62_4615, DR62_936.

Further reactions:
2-Oxoadipate <=> L-2-Aminoadipate. L-2-Aminoadipate + 2-Oxoglutarate <=> 2-Oxoadipate + L-Glutamate (R01939, EC 2.6.1.39). Catalysed by 2-aminoadipate transaminase: DR62_2174, DR62_3435.
meso-2,6-Diaminoheptanedioate => UDP-N-acetylmuramoyl-L-alanyl-gamma-D-glutamyl-meso-2,6-diaminopimelate. ATP + UDP-N-acetylmuramoyl-L-alanyl-D-glutamate + meso-2,6-Diaminoheptanedioate <=> ADP + Orthophosphate + UDP-N-acetylmuramoyl-L-alanyl-gamma-D-glutamyl-meso-2,6-diaminopimelate (R02788, EC 6.3.2.13). Catalysed by UDP-N-acetylmuramoyl-L-alanyl-D-glutamate--2,6-diaminopimelate ligase: DR62_751.
UDP-N-acetylmuramoyl-L-alanyl-gamma-D-glutamyl-meso-2,6-diaminopimelate => UDP-N-acetylmuramoyl-L-alanyl-D-glutamyl-6-carboxy-L-lysyl-D-alanyl-D-alanine. ATP + UDP-N-acetylmuramoyl-L-alanyl-gamma-D-glutamyl-meso-2,6-diaminopimelate + D-Alanyl-D-alanine <=> ADP + Orthophosphate + UDP-N-acetylmuramoyl-L-alanyl-D-glutamyl-6-carboxy-L-lysyl-D-alanyl-D-alanine (R04617, EC 6.3.2.10). Catalysed by UDP-N-acetylmuramoyl-tripeptide--D-alanyl-D-alanine ligase: DR62_750.
L-Homoserine <=> L-Aspartate 4-semialdehyde. L-Homoserine + NAD+ <=> L-Aspartate 4-semialdehyde + NADH + H+ (R01773, EC 1.1.1.3). Catalysed by homoserine dehydrogenase: DR62_3038.
L-Homoserine <=> L-Aspartate 4-semialdehyde. L-Homoserine + NADP+ <=> L-Aspartate 4-semialdehyde + NADPH + H+ (R01775, EC 1.1.1.3). Catalysed by homoserine dehydrogenase: DR62_3038.

Modules complete in this genome:
Lysine biosynthesis, succinyl-DAP pathway, aspartate => lysine (M00016)
